One subsystem of 47678.1147 (emmamglass/PATHGENN), a genome-scale metabolic model of Bacteroides caccae: 4 reactions and 4 genes.
The model file names no subsystems; reactions are grouped by the subsystem or pathway that their identifiers have in BiGG, VMH, KEGG or MetaCyc, so a group may be only a fragment of its pathway.
The model names genes by KEGG entries, such as ccz:CCALI_02601. These are probably homologs, not this organism's own genes.

- L-Galactose + NAD <-> L-Galactono-1,4-lactone + NADH + H+ in the cytosol. L-Galactose:Nad+ 1-Oxidoreductase (EC 1.1.1.122, 1.1.1.316), encoded by ccz:CCALI_02601.
- L-Gulonolactone + H2O <-> Gulonate + H+ in the cytosol. L-Gulono-1,4-lactone lactonohydrolase (EC 3.1.1.17, 3.1.1.25), encoded by psl:Psta_4204.
- L-Ascorbate + Protein N-pros-phosphohistidine <-> L-Ascorbate 6-phosphate + Protein histidine in the cytosol. rxn07486 (EC 2.7.1.69), encoded by ppy:PPE_03460.
- L-Ascorbate 6-phosphate + H2O <-> 3-keto-L-gulonate-6-phosphate in the cytosol. L-ascorbate 6-phosphate lactonase (EC 3.1.1.-), encoded by plen:EIM92_01785.

Subsystem: Ascorbate and aldarate metabolism